Lactobacillus acidophilus CIRM-BIA 442 (Tjmoutinho/Lactobacillus): Reactions with no subsystem (part 1 of 2)
Organism: Lactobacillus acidophilus
252 reactions and 188 genes.

- H2O + N-Acyl-L-aspartate <=> L-Aspartate + Carboxylic acid in the cytosol. N-Acyl-L-aspartate amidohydrolase (EC 3.5.1.15), encoded by 1226677_._3_._peg_._1372.
- H2O + gly-asp-L <=> Glycine + L-Aspartate in the cytosol. aminopeptidase (EC 3.4.13.18), encoded by 1226677_._3_._peg_._614 or 1226677_._3_._peg_._1288.
- H2O + Gly-Phe <=> Glycine + L-Phenylalanine in the cytosol. Gly-Phe aminopeptidase (EC 3.4.11.2), encoded by 1226677_._3_._peg_._614 or 1226677_._3_._peg_._1288.
- H2O + L-alanylglycine <=> Glycine + L-Alanine in the cytosol. aminopeptidase (EC 3.4.13.18), encoded by 1226677_._3_._peg_._614 or 1226677_._3_._peg_._1288.
- H2O + Gly-Tyr <=> Glycine + L-Tyrosine in the cytosol. Gly-Try aminopeptidase (EC 3.4.11.2), encoded by 1226677_._3_._peg_._614 or 1226677_._3_._peg_._1288.
- H2O + Gly-Gln <=> Glycine + L-Glutamine in the cytosol. aminopeptidase (EC 3.4.13.18), encoded by 1226677_._3_._peg_._614 or 1226677_._3_._peg_._1288.
- H2O + Gly-Cys <=> Glycine + L-Cysteine in the cytosol. Gly-Cys aminopeptidase (EC 3.4.11.2), encoded by 1226677_._3_._peg_._614 or 1226677_._3_._peg_._1288.
- H2O + gly-glu-L <=> L-Glutamate + Glycine in the cytosol. methionyl aminopeptidase, encoded by 1226677_._3_._peg_._614 or 1226677_._3_._peg_._1288.
- ATP + L-Glutamate + 10-Formyltetrahydrofolate => ADP + Phosphate + H+ + 10-Formyl-THF-L-glutamate in the cytosol. 10-Formyltetrahydrofolate:L-glutamate ligase (ADP-forming) (EC 6.3.2.12, 6.3.2.17), encoded by 1226677_._3_._peg_._779 and 1226677_._3_._peg_._779.
- H2O + ala-L-glu-L <=> L-Glutamate + L-Alanine in the cytosol. methionyl aminopeptidase, encoded by 1226677_._3_._peg_._614 or 1226677_._3_._peg_._1288.
- 2-Oxoglutarate + 4-Hydroxy-L-glutamate <=> L-Glutamate + 4-Hydroxy-2-oxoglutarate in the cytosol. 4-Hydroxy-L-glutamate:2-oxoglutarate aminotransferase (EC 2.6.1.23), encoded by 1226677_._3_._peg_._726 or 1226677_._3_._peg_._727.
- ATP + L-Glutamate + H+ <=> ADP + L-Glutamyl 1-phosphate in the cytosol. ATP:L-glutamate 1-phosphotransferase (EC 2.7.2.13), encoded by 1226677_._3_._peg_._688.
- 41.2914 ATP + 0.00793966 NAD + 0.00793966 NADP + 0.00793966 CoA + 0.00793966 FAD + 0.00793966 Pyridoxal phosphate + 0.00793966 S-Adenosyl-L-methionine + 0.261005 L-Glutamate + 0.00793966 Heme + 0.00793966 Mn2+ + 0.409331 Glycine + 0.00793966 Zn2+ + 0.267561 L-Alanine + 0.0424026 GTP + 0.323695 L-Lysine + 0.148326 L-Aspartate + 0.00793966 GSH + 0.00793966 Sulfate + 0.193398 L-Arginine + 0.0261242 CTP + 0.261005 L-Glutamine + 0.216753 L-Serine + 0.00793966 TPP + 0.00793966 Cu2+ + 0.113498 L-Methionine + 0.0282247 UTP + 0.00793966 Ca2+ + 0.0544956 L-Tryptophan + 0.176189 L-Phenylalanine + 41.257 H+ + 0.11104 L-Tyrosine + 0.056954 L-Cysteine + 0.00793966 Tetrahydrofolate + 0.00793966 Cl- + 0.34746 L-Leucine + 0.0175511 dATP + 0.00793966 Putrescine + 0.0819482 L-Histidine + 0.161028 L-Proline + 0.148326 L-Asparagine + 0.00793966 Co2+ + 0.307716 L-Valine + 0.186842 L-Threonine + 0.00793966 Calomide + 0.00793966 10-Formyltetrahydrofolate + 0.00793966 K+ + 0.00793966 Riboflavin + 0.00932654 dGTP + 0.00793966 Mg + 0.00793966 Spermidine + 0.270429 L-Isoleucine + 0.00793966 5-Methyltetrahydrofolate + 0.00932654 dCTP + 0.0175511 TTP + 0.00793966 Siroheme + 0.00180606 Bactoprenyl diphosphate + 0.00793966 Fe2+ + 0.00793966 fe3 + 0.00180606 tcam + 0.00793966 ACP + 0.00793966 2-Demethylmenaquinone 8 + 0.00793966 Menaquinone 8 + 0.00858713 phosphatidylethanolamine dioctadecanoyl + 0.00858713 Phosphatidylglycerol dioctadecanoyl + 0.00793966 Ubiquinone-8 + 0.00180606 Peptidoglycan polymer (n subunits) + 0.00180606 glycerol teichoic acid (n=45), linked, unsubstituted + 0.00180606 glycerol teichoic acid (n=45), linked, D-ala substituted + 0.00180606 glycerol teichoic acid (n=45), linked, glucose substituted + 0.00858713 Diisoheptadecanoylphosphatidylethanolamine + 0.00858713 Dianteisoheptadecanoylphosphatidylethanolamine + 0.00858713 Diisoheptadecanoylphosphatidylglycerol + 0.00858713 Dianteisoheptadecanoylphosphatidylglycerol + 0.00180606 Stearoyllipoteichoic acid (n=24), linked, unsubstituted + 0.00180606 Isoheptadecanoyllipoteichoic acid (n=24), linked, unsubstituted + 0.00180606 Anteisoheptadecanoyllipoteichoic acid (n=24), linked, unsubstituted + 0.00180606 Stearoyllipoteichoic acid (n=24), linked, glucose substituted + 0.00180606 Isoheptadecanoyllipoteichoic acid (n=24), linked, glucose substituted + 0.00180606 Anteisoheptadecanoyllipoteichoic acid (n=24), linked, glucose substituted + 0.00180606 Stearoyllipoteichoic acid (n=24), linked, N-acetyl-D-glucosamine + 0.00180606 Isoheptadecanoyllipoteichoic acid (n=24), linked, N-acetyl-D-glucosamine + 0.00180606 Anteisoheptadecanoyllipoteichoic acid (n=24), linked, N-acetyl-D-glucosamine + 0.00180606 Stearoyllipoteichoic acid (n=24), linked, D-alanine substituted + 0.00180606 Isoheptadecanoyllipoteichoic acid (n=24), linked, D-alanine substituted + 0.00180606 Anteisoheptadecanoyllipoteichoic acid (n=24), linked, D-alanine substituted + 0.00858713 Stearoylcardiolipin (B. subtilis) + 0.00858713 Isoheptadecanoylcardiolipin (B. subtilis) + 0.00858713 Anteisoheptadecanoylcardiolipin (B. subtilis) + Protein biosynthesis + DNA replication + RNA transcription => 45.354 H2O + 41.257 ADP + 41.2491 Phosphate + 0.184902 PPi + 0.00793966 Dimethylbenzimidazole + 0.00793966 Cobinamide + Biomass + 0.00793966 apo-ACP + 0.00722423 Peptidoglycan polymer (n-1 subunits) in the cytosol. GramPositiveBiomass auto biomass, no gene assigned.
- Undecaprenyl-diphospho-N-acetylmuramoyl--N-acetylglucosamine-L-ala-D-glu-meso-2-6-diaminopimeloyl-D-ala-D-ala + Peptidoglycan polymer (n-1 subunits) <=> Bactoprenyl diphosphate + Peptidoglycan polymer (n subunits) in the cytosol. Peptidoglycan subunit synthesis, encoded by 1226677_._3_._peg_._1125 or 1226677_._3_._peg_._1534.
- Prenol-45n teichoic acid + Peptidoglycan polymer (n-1 subunits) => H+ + Undecaprenylphosphate + glycerol teichoic acid (n=45), linked, unsubstituted in the cytosol. Teichoic acid (unsubstituted) export (EC 3.6.3.40), no gene assigned.
- Prenol-45n teichoic acid-glucose substituted + Peptidoglycan polymer (n-1 subunits) => H+ + Undecaprenylphosphate + glycerol teichoic acid (n=45), linked, glucose substituted in the cytosol. Teichoic acid (glucose substituted) export (EC 3.6.3.40), no gene assigned.
- Prenol-45n teichoic acid-alanine substituted + Peptidoglycan polymer (n-1 subunits) => H+ + Undecaprenylphosphate + glycerol teichoic acid (n=45), linked, D-ala substituted in the cytosol. Teichoic acid (D-alanine substituted) export (EC 3.6.3.40), no gene assigned.
- H2O + ala-L-Thr-L <=> L-Alanine + L-Threonine in the cytosol. methionyl aminopeptidase, encoded by 1226677_._3_._peg_._614 or 1226677_._3_._peg_._1288.
- H2O + Ala-Gln <=> L-Alanine + L-Glutamine in the cytosol. aminopeptidase (EC 3.4.13.18), encoded by 1226677_._3_._peg_._614 or 1226677_._3_._peg_._1288.
- H2O + ala-L-asp-L <=> L-Alanine + L-Aspartate in the cytosol. aminopeptidase (EC 3.4.13.18), encoded by 1226677_._3_._peg_._614 or 1226677_._3_._peg_._1288.
- H2O + Ala-His <=> L-Alanine + L-Histidine in the cytosol. aminopeptidase (EC 3.4.13.18), encoded by 1226677_._3_._peg_._614 or 1226677_._3_._peg_._1288.
- H2O + H+ + met-L-ala-L <=> L-Alanine + L-Methionine in the cytosol. methionyl aminopeptidase, encoded by 1226677_._3_._peg_._614 or 1226677_._3_._peg_._1288.
- H2O + Gly-Met <=> Glycine + L-Methionine in the cytosol. aminopeptidase (EC 3.4.13.18), encoded by 1226677_._3_._peg_._614 or 1226677_._3_._peg_._1288.
- H2O + Gly-Leu <=> Glycine + L-Leucine in the cytosol. Gly-Leu aminopeptidase (EC 3.4.11.2), encoded by 1226677_._3_._peg_._614 or 1226677_._3_._peg_._1288.
- H2O + Glycodeoxycholate <=> Glycine + Deoxycholate in the cytosol. Glycodeoxycholate amidohydrolase (EC 3.5.1.24), encoded by 1226677_._3_._peg_._521.
- H2O + gly-asn-L <=> Glycine + L-Asparagine in the cytosol. methionyl aminopeptidase, encoded by 1226677_._3_._peg_._614 or 1226677_._3_._peg_._1288.
- H2O + Taurodeoxycholate <=> Taurine + Deoxycholate in the cytosol. Taurodeoxycholate amidohydrolase (EC 3.5.1.24), encoded by 1226677_._3_._peg_._521.
- ATP + L-Tyrosine + L-Cysteine + 1-deoxy-D-xylulose5-phosphate => H2O + CO2 + PPi + AMP + L-Alanine + 2 H+ + 4-Methyl-5--2-phosphoethyl-thiazole + 4-Hydroxy-benzylalcohol in the cytosol. thiazole phosphate synthesis, encoded by 1226677_._3_._peg_._1142.
- H2O + O-Acylcarnitine <=> Carboxylic acid + H+ + Carnitine in the cytosol. O-Acylcarnitine acylhydrolase (EC 3.1.1.28), encoded by 1226677_._3_._peg_._643.
- H2O + Amide <=> NH3 + Carboxylic acid in the cytosol. rxn07056 (EC 3.5.1.1, 3.5.1.12, 3.5.1.19), encoded by 1226677_._3_._peg_._1050 or 1226677_._3_._peg_._874.
- 24 CDPglycerol + Diglucosyl-1,2 diisohexadecanoylglycerol <=> 24 CMP + 24 H+ + Isohexadecanoyllipoteichoic acid (n=24), linked, unsubstituted in the cytosol. isohexadecanoyl-lipoteichoic acid synthesis (n=24), linked, unsubstituted (EC 2.7.8.12), encoded by 1226677_._3_._peg_._517.
- 24 ATP + 24 D-Alanine + Isohexadecanoyllipoteichoic acid (n=24), linked, unsubstituted => 24 PPi + 24 AMP + 48 H+ + Isohexadecanoyllipoteichoic acid (n=24), linked, D-alanine substituted in the cytosol. isohexadecanoyl-lipoteichoic acid synthesis (n=24), unlinked, D-alanine substituted, encoded by 1226677_._3_._peg_._1851.
- 24 UDP-glucose + Isohexadecanoyllipoteichoic acid (n=24), linked, unsubstituted <=> 24 UDP + Isohexadecanoyllipoteichoic acid (n=24), linked, glucose substituted in the cytosol. isohexadecanoyl-lipoteichoic acid synthesis (n=24), linked, glucose substituted (EC 2.4.1.52), encoded by 1226677_._3_._peg_._513.
- => DNA replication in the cytosol. DNA replication, encoded by (1226677_._3_._peg_._1589 or 1226677_._3_._peg_._931) and 1226677_._3_._peg_._1092 and 1226677_._3_._peg_._1093 and 1226677_._3_._peg_._1252 and 1226677_._3_._peg_._1275 and 1226677_._3_._peg_._1488 and 1226677_._3_._peg_._25 and 1226677_._3_._peg_._26 and 1226677_._3_._peg_._29 and 1226677_._3_._peg_._30 and 1226677_._3_._peg_._32 and 1226677_._3_._peg_._387 and 1226677_._3_._peg_._394 and 1226677_._3_._peg_._522 and 1226677_._3_._peg_._824 and 1226677_._3_._peg_._937 and 1226677_._3_._peg_._938 and 1226677_._3_._peg_._945 and 1226677_._3_._peg_._956.
- ATP + H+ + ribose-5-phosphate <=> ADP + Ribose 1,5-bisphosphate in the cytosol. ATP:D-ribose-5-phosphate 1-phosphotransferase (EC 2.7.1.18), encoded by 1226677_._3_._peg_._749.
- CTP + 1,2-diisohexadecanoyl-sn-glycerol 3-phosphate <=> PPi + H+ + CDP-1,2-diisohexadecanoylglycerol in the cytosol. isohexadecanoyl-phosphatidate cytidylyltransferase (EC 2.7.7.41), encoded by 1226677_._3_._peg_._1222.
- Glycerol-3-phosphate + CDP-1,2-diisohexadecanoylglycerol <=> CMP + Diisohexadecanoylphosphatidylglycerophosphate in the cytosol. isohexadecanoyl-CDPdiacylglycerol:sn-glycerol-3-phosphate 3-phosphatidyltransferase (EC 2.7.8.5), encoded by 1226677_._3_._peg_._654.
- CMP-N-acetylneuraminate + GT1a <=> CMP + H+ + GQ1 in the cytosol. rxn03463 (EC 2.4.99.8), encoded by 1226677_._3_._peg_._1281.
- Neu5Ac + GT1b <=> H2O + GQ1 in the cytosol. Acylneuraminyl hydrolase (EC 3.2.1.18), encoded by 1226677_._3_._peg_._867.
- H2O + LACT <=> D-Glucose + Galactose in the cytosol. Lactose galactohydrolase (EC 3.2.1.108, 3.2.1.23), encoded by 1226677_._3_._peg_._1413 or (1226677_._3_._peg_._1314 or 1226677_._3_._peg_._1409) or 1226677_._3_._peg_._1414 or (1226677_._3_._peg_._1314 or 1226677_._3_._peg_._1409).
- H2O + Maltopentaose <=> D-Glucose + Maltotetraose in the cytosol. Maltodextrin glucosidase (maltopentaose), encoded by 1226677_._3_._peg_._1804.
- H2O + Maltohexaose <=> D-Glucose + Maltopentaose in the cytosol. Maltodextrin glucosidase (maltohexaose), encoded by 1226677_._3_._peg_._1804.
- H2O + Maltotetraose <=> D-Glucose + Amylotriose in the cytosol. Maltodextrin glucosidase (maltotetraose), encoded by 1226677_._3_._peg_._1804.
- D-Glucose <=> D-Fructose in the cytosol. D-glucose aldose-ketose-isomerase (EC 5.3.1.5), encoded by 1226677_._3_._peg_._736.
- ATP + D-Fructose <=> ADP + H+ + D-fructose-6-phosphate in the cytosol. ATP:D-fructose 6-phosphotransferase (EC 2.7.1.1, 2.7.1.4), encoded by 1226677_._3_._peg_._39.
- ITP + D-fructose-6-phosphate <=> H+ + IDP + D-fructose-1,6-bisphosphate in the cytosol. ITP:D-fructose-6-phosphate 1-phosphotransferase (EC 2.7.1.11), encoded by 1226677_._3_._peg_._1877 or 1226677_._3_._peg_._1878.
- UTP + D-fructose-6-phosphate <=> UDP + H+ + D-fructose-1,6-bisphosphate in the cytosol. UTP:D-fructose-6-phosphate 1-phosphotransferase (EC 2.7.1.11), encoded by 1226677_._3_._peg_._1877 or 1226677_._3_._peg_._1878.
- ADP + D-fructose-6-phosphate <=> AMP + 2 H+ + D-fructose-1,6-bisphosphate in the cytosol. ADP:D-fructose-6-phosphate 1-phosphotransferase (EC 2.7.1.146), encoded by 1226677_._3_._peg_._1432 or 1226677_._3_._peg_._578.
- CTP + D-fructose-6-phosphate <=> H+ + CDP + D-fructose-1,6-bisphosphate in the cytosol. CTP:D-fructose-6-phosphate 1-phosphotransferase (EC 2.7.1.11), encoded by 1226677_._3_._peg_._1877 or 1226677_._3_._peg_._1878.
- D-mannose-6-phosphate <=> D-fructose-6-phosphate in the cytosol. D-mannose-6-phosphate aldose-ketose-isomerase (EC 5.3.1.8), encoded by 1226677_._3_._peg_._728.
- D-glucose-6-phosphate <=> D-fructose-6-phosphate in the cytosol. D-glucose-6-phosphate aldose-ketose-isomerase (EC 5.3.1.9), encoded by 1226677_._3_._peg_._736.
- H2O + Maltoheptaose <=> D-Glucose + Maltohexaose in the cytosol. Maltodextrin glucosidase (maltoheptaose), encoded by 1226677_._3_._peg_._1804.
- H2O + alpha-Methyl-D-glucoside <=> D-Glucose + Methanol in the cytosol. beta-glucosidase (methyl-alpha-D-glucoside) (EC 3.2.1.21), encoded by 1226677_._3_._peg_._867.
- H2O + beta-Methylglucoside <=> D-Glucose + Methanol in the cytosol. beta-glucosidase (EC 3.2.1.21), encoded by 1226677_._3_._peg_._867.
- H2O + GA1 <=> Galactose + GA2 in the cytosol. Gal-beta1->3GalNAc-beta1->4Gal-beta1->4Glc-beta1->1'Cer galactohydrolase (EC 3.2.1.23), encoded by 1226677_._3_._peg_._1314 or 1226677_._3_._peg_._1409.
- H2O + GM2 <=> Neu5Ac + GA2 in the cytosol. rxn06752 (EC 3.2.1.18), encoded by 1226677_._3_._peg_._867.
- Neu5Ac + LacCer <=> H2O + GM3 in the cytosol. rxn06394 (EC 3.2.1.18), encoded by 1226677_._3_._peg_._867.
- H2O + GT1b <=> Neu5Ac + GD1b in the cytosol. rxn03467 (EC 3.2.1.18), encoded by 1226677_._3_._peg_._867.
- Neu5Ac + GM1 <=> H2O + GD1a in the cytosol. rxn06760 (EC 3.2.1.18), encoded by 1226677_._3_._peg_._867.
- CMP-N-acetylneuraminate + GD1a <=> CMP + H+ + GT1b in the cytosol. rxn03185 (EC 2.4.99.8), encoded by 1226677_._3_._peg_._1281.
- CMP-N-acetylneuraminate + GM1 <=> CMP + H+ + GD1b in the cytosol. rxn06759 (EC 2.4.99.8), encoded by 1226677_._3_._peg_._1281.
- ATP + Nucleoside phosphate <=> ADP + NDP in the cytosol. ATP:nucleoside-phosphate phosphotransferase (EC 2.7.4.4), encoded by 1226677_._3_._peg_._1277.
- L-Serine + Homocysteine <=> H2O + Cystathionine in the cytosol. L-Serine hydro-lyase (adding homocysteine) (EC 4.2.1.22), encoded by 1226677_._3_._peg_._1058 or 1226677_._3_._peg_._1058.
- CTP + 1,2-ditetradec-7-enoyl-sn-glycerol 3-phosphate <=> PPi + H+ + CDP-1,2-ditetradec-7-enoylglycerol in the cytosol. CDP-diacylglycerol synthetase (n-C14:1) (EC 2.7.7.41), encoded by 1226677_._3_._peg_._1222.
- Glycerol-3-phosphate + CDP-1,2-ditetradec-7-enoylglycerol <=> CMP + Phosphatidylglycerophosphate ditetradec-7-enoyl in the cytosol. Phosphatidylglycerol synthase (n-C14:1) (EC 2.7.8.5), encoded by 1226677_._3_._peg_._654.
- H2S2O3 + O-Acetyl-L-serine + trdrd => Acetate + H+ + Sulfite + L-Cysteine + trdox in the cytosol. O3-acetyl-L-serine:thiosulfate 2-amino-2-carboxyethyltransferase (reducing, L-cysteine-forming) (EC 2.5.1.47, 2.5.1.49), encoded by 1226677_._3_._peg_._1196.
- Citrate <=> Acetate + Oxaloacetate in the cytosol. citrate oxaloacetate-lyase (forming acetate from the pro-S carboxymethyl group of citrate) (EC 4.1.3.6), encoded by 1226677_._3_._peg_._896 or 1226677_._3_._peg_._897 or 1226677_._3_._peg_._895.
- H2O + Glycerophosphoglycerol <=> H+ + Glycerol-3-phosphate + Glycerol in the cytosol. Glycerophosphodiester phosphodiesterase (Glycerophosphoglycerol) (EC 3.1.4.46), encoded by 1226677_._3_._peg_._122 or 1226677_._3_._peg_._442 or 1226677_._3_._peg_._495.
- Glycerol-3-phosphate + CDP-1,2-diisopentadecanoylglycerol <=> CMP + Diisopentadecanoylphosphatidylglycerophosphate in the cytosol. isopentadecanoyl-CDPdiacylglycerol:sn-glycerol-3-phosphate 3-phosphatidyltransferase (EC 2.7.8.5), encoded by 1226677_._3_._peg_._654.
- Glycerol-3-phosphate + CDP-1,2-dianteisopentadecanoylglycerol <=> CMP + Dianteisopentadecanoylphosphatidylglycerophosphate in the cytosol. anteisopentadecanoyl-CDPdiacylglycerol:sn-glycerol-3-phosphate 3-phosphatidyltransferase (EC 2.7.8.5), encoded by 1226677_._3_._peg_._654.
- Glycerol-3-phosphate + CDP-1,2-dihexadecanoylglycerol <=> CMP + Phosphatidylglycerophosphate dihexadecanoyl in the cytosol. Phosphatidylglycerol synthase (n-C16:0) (EC 2.7.8.5), encoded by 1226677_._3_._peg_._654.
- Glycerol-3-phosphate + CDP-1,2-dioctadec-11-enoylglycerol <=> CMP + Phosphatidylglycerophosphate dioctadec-11-enoyl in the cytosol. Phosphatidylglycerol synthase (n-C18:1) (EC 2.7.8.5), encoded by 1226677_._3_._peg_._654.
- Glycerol-3-phosphate + CDP-1,2-dioctadecanoylglycerol <=> CMP + Phosphatidylglycerophosphate dioctadecanoyl in the cytosol. Phosphatidylglycerol synthase (n-C18:0) (EC 2.7.8.5), encoded by 1226677_._3_._peg_._654.
- Glycerol-3-phosphate + CDP-1,2-dianteisoheptadecanoylglycerol <=> CMP + Dianteisoheptadecanoylphosphatidylglycerophosphate in the cytosol. anteisoheptadecanoyl-CDPdiacylglycerol:sn-glycerol-3-phosphate 3-phosphatidyltransferase (EC 2.7.8.5), encoded by 1226677_._3_._peg_._654.
- H2O + Dianteisoheptadecanoylphosphatidylglycerophosphate => Phosphate + H+ + Dianteisoheptadecanoylphosphatidylglycerol in the cytosol. anteisoheptadecanoyl-Phosphatidylglycerophosphate phosphohydrolase (EC 3.1.3.27), no gene assigned.
- 2 Dianteisoheptadecanoylphosphatidylglycerol => Glycerol + Anteisoheptadecanoylcardiolipin (B. subtilis) in the cytosol. anteisoheptadecanoyl-cardiolipin synthase, no gene assigned.
- Glycerol-3-phosphate + CDP-1,2-ditetradecanoylglycerol <=> CMP + Phosphatidylglycerophosphate ditetradecanoyl in the cytosol. Phosphatidylglycerol synthase (n-C14:0) (EC 2.7.8.5), encoded by 1226677_._3_._peg_._654.
- Glycerol-3-phosphate + CDP-1,2-diisoheptadecanoylglycerol <=> CMP + Diisoheptadecanoylphosphatidylglycerophosphate in the cytosol. isoheptadecanoyl-CDPdiacylglycerol:sn-glycerol-3-phosphate 3-phosphatidyltransferase (EC 2.7.8.5), encoded by 1226677_._3_._peg_._654.
- H2O + Diisoheptadecanoylphosphatidylglycerophosphate => Phosphate + H+ + Diisoheptadecanoylphosphatidylglycerol in the cytosol. isoheptadecanoyl-Phosphatidylglycerophosphate phosphohydrolase (EC 3.1.3.27), no gene assigned.
- 2 Diisoheptadecanoylphosphatidylglycerol => Glycerol + Isoheptadecanoylcardiolipin (B. subtilis) in the cytosol. isoheptadecanoyl-cardiolipin synthase, no gene assigned.
- Glycerol-3-phosphate + CDP-1,2-diisotetradecanoylglycerol <=> CMP + Diisotetradecanoylphosphatidylglycerophosphate in the cytosol. isotetradecanoyl-CDPdiacylglycerol:sn-glycerol-3-phosphate 3-phosphatidyltransferase (EC 2.7.8.5), encoded by 1226677_._3_._peg_._654.
- Glycerol-3-phosphate + CDP-1,2-didodecanoylglycerol <=> CMP + Phosphatidylglycerophosphate didodecanoyl in the cytosol. Phosphatidylglycerol synthase (n-C12:0) (EC 2.7.8.5), encoded by 1226677_._3_._peg_._654.
- Glycerol-3-phosphate + CDP-1,2-dihexadec-9-enoylglycerol <=> CMP + Phosphatidylglycerophosphate dihexadec-9-enoyl in the cytosol. Phosphatidylglycerol synthase (n-C16:1) (EC 2.7.8.5), encoded by 1226677_._3_._peg_._654.
- Glycerol-3-phosphate + fa11coa => CoA + 1-isoheptadecanoyl-sn-glycerol 3-phosphate in the cytosol. isoheptadecanoyl-glycerol-3-phosphate O-acyltransferase (EC 2.3.1.15), no gene assigned.
- fa11coa + 1-isoheptadecanoyl-sn-glycerol 3-phosphate => CoA + H+ + 1,2-diisoheptadecanoyl-sn-glycerol 3-phosphate in the cytosol. isoheptadecanoyl-1-acylglycerol-3-phosphate O-acyltransferase (EC 2.3.1.51), no gene assigned.
- CTP + 1,2-diisoheptadecanoyl-sn-glycerol 3-phosphate <=> PPi + H+ + CDP-1,2-diisoheptadecanoylglycerol in the cytosol. isoheptadecanoyl-phosphatidate cytidylyltransferase (EC 2.7.7.41), encoded by 1226677_._3_._peg_._1222.
- L-Serine + CDP-1,2-diisoheptadecanoylglycerol => CMP + 2 H+ + Diisoheptadecanoylphosphatidylserine in the cytosol. isoheptadecanoyl-CDPdiacylglycerol-serine O-phosphatidyltransferase (EC 2.7.8.8), no gene assigned.
- 2 H+ + Diisoheptadecanoylphosphatidylserine => CO2 + Diisoheptadecanoylphosphatidylethanolamine in the cytosol. isoheptadecanoyl-phosphatidylserine decarboxylase (EC 4.1.1.65), no gene assigned.
- H2O + 1,2-diisoheptadecanoyl-sn-glycerol 3-phosphate => Phosphate + H+ + 1,2-Diisoheptadecanoyl-sn-glycerol in the cytosol. isoheptadecanoyl-phosphatidic acid phosphatase (EC 3.1.3.4), no gene assigned.
- UDP-glucose + 1,2-Diisoheptadecanoyl-sn-glycerol => UDP + Monoglucosyl-1,2 diisoheptadecanoylglycerol in the cytosol. isoheptadecanoyl-UDP-glucosyltransferase (monoglucosyl), no gene assigned.
- UDP-glucose + Monoglucosyl-1,2 diisoheptadecanoylglycerol => UDP + Diglucosyl-1,2 diisoheptadecanoylglycerol in the cytosol. isoheptadecanoyl-UDP-glucosyltransferase (diglucosyl), no gene assigned.
- 24 CDPglycerol + Diglucosyl-1,2 diisoheptadecanoylglycerol <=> 24 CMP + 24 H+ + Isoheptadecanoyllipoteichoic acid (n=24), linked, unsubstituted in the cytosol. isoheptadecanoyl-lipoteichoic acid synthesis (n=24), linked, unsubstituted (EC 2.7.8.12), encoded by 1226677_._3_._peg_._517.
- 24 UDP-glucose + Isoheptadecanoyllipoteichoic acid (n=24), linked, unsubstituted <=> 24 UDP + Isoheptadecanoyllipoteichoic acid (n=24), linked, glucose substituted in the cytosol. isoheptadecanoyl-lipoteichoic acid synthesis (n=24), linked, glucose substituted (EC 2.4.1.52), encoded by 1226677_._3_._peg_._513.
- 24 ATP + 24 D-Alanine + Isoheptadecanoyllipoteichoic acid (n=24), linked, unsubstituted => 24 PPi + 24 AMP + 48 H+ + Isoheptadecanoyllipoteichoic acid (n=24), linked, D-alanine substituted in the cytosol. isoheptadecanoyl-lipoteichoic acid synthesis (n=24), unlinked, D-alanine substituted, encoded by 1226677_._3_._peg_._1851.
- 24 UDP-N-acetylglucosamine + Isoheptadecanoyllipoteichoic acid (n=24), linked, unsubstituted => 24 UDP + Isoheptadecanoyllipoteichoic acid (n=24), linked, N-acetyl-D-glucosamine in the cytosol. isoheptadecanoyl-lipoteichoic acid synthesis (n=24), linked, N-acetylglucosamine substituted (EC 2.7.8.-), no gene assigned.
- Glycerol-3-phosphate + fa12coa => CoA + 1-anteisoheptadecanoyl-sn-glycerol 3-phosphate in the cytosol. anteisoheptadecanoyl-glycerol-3-phosphate O-acyltransferase (EC 2.3.1.15), no gene assigned.
- fa12coa + 1-anteisoheptadecanoyl-sn-glycerol 3-phosphate => CoA + H+ + 1,2-dianteisoheptadecanoyl-sn-glycerol 3-phosphate in the cytosol. anteisoheptadecanoyl-1-acylglycerol-3-phosphate O-acyltransferase (EC 2.3.1.51), no gene assigned.
- CTP + 1,2-dianteisoheptadecanoyl-sn-glycerol 3-phosphate <=> PPi + H+ + CDP-1,2-dianteisoheptadecanoylglycerol in the cytosol. anteisoheptadecanoyl-phosphatidate cytidylyltransferase (EC 2.7.7.41), encoded by 1226677_._3_._peg_._1222.
- L-Serine + CDP-1,2-dianteisoheptadecanoylglycerol => CMP + 2 H+ + Dianteisoheptadecanoylphosphatidylserine in the cytosol. anteisoheptadecanoyl-CDPdiacylglycerol-serine O-phosphatidyltransferase (EC 2.7.8.8), no gene assigned.
- 2 H+ + Dianteisoheptadecanoylphosphatidylserine => CO2 + Dianteisoheptadecanoylphosphatidylethanolamine in the cytosol. anteisoheptadecanoyl-phosphatidylserine decarboxylase (EC 4.1.1.65), no gene assigned.
- H2O + 1,2-dianteisoheptadecanoyl-sn-glycerol 3-phosphate => Phosphate + H+ + 1,2-Dianteisoheptadecanoyl-sn-glycerol in the cytosol. anteisoheptadecanoyl-phosphatidic acid phosphatase (EC 3.1.3.4), no gene assigned.
- UDP-glucose + 1,2-Dianteisoheptadecanoyl-sn-glycerol => UDP + Monoglucosyl-1,2 dianteisoheptadecanoylglycerol in the cytosol. anteisoheptadecanoyl-UDP-glucosyltransferase (monoglucosyl), no gene assigned.
- UDP-glucose + Monoglucosyl-1,2 dianteisoheptadecanoylglycerol => UDP + Diglucosyl-1,2 dianteisoheptadecanoylglycerol in the cytosol. anteisoheptadecanoyl-UDP-glucosyltransferase (diglucosyl), no gene assigned.
- 24 CDPglycerol + Diglucosyl-1,2 dianteisoheptadecanoylglycerol <=> 24 CMP + 24 H+ + Anteisoheptadecanoyllipoteichoic acid (n=24), linked, unsubstituted in the cytosol. anteisoheptadecanoyl-lipoteichoic acid synthesis (n=24), linked, unsubstituted (EC 2.7.8.12), encoded by 1226677_._3_._peg_._517.
- 24 UDP-glucose + Anteisoheptadecanoyllipoteichoic acid (n=24), linked, unsubstituted <=> 24 UDP + Anteisoheptadecanoyllipoteichoic acid (n=24), linked, glucose substituted in the cytosol. anteisoheptadecanoyl-lipoteichoic acid synthesis (n=24), linked, glucose substituted (EC 2.4.1.52), encoded by 1226677_._3_._peg_._513.
- 24 ATP + 24 D-Alanine + Anteisoheptadecanoyllipoteichoic acid (n=24), linked, unsubstituted => 24 PPi + 24 AMP + 48 H+ + Anteisoheptadecanoyllipoteichoic acid (n=24), linked, D-alanine substituted in the cytosol. anteisoheptadecanoyl-lipoteichoic acid synthesis (n=24), unlinked, D-alanine substituted, encoded by 1226677_._3_._peg_._1851.
- 24 UDP-N-acetylglucosamine + Anteisoheptadecanoyllipoteichoic acid (n=24), linked, unsubstituted => 24 UDP + Anteisoheptadecanoyllipoteichoic acid (n=24), linked, N-acetyl-D-glucosamine in the cytosol. anteisoheptadecanoyl-lipoteichoic acid synthesis (n=24), linked, N-acetylglucosamine substituted (EC 2.7.8.-), no gene assigned.
- 2 H+ + Glycerol-3-phosphate + ocdca => H2O + 2-octadecanoyl-sn-glycerol 3-phosphate in the cytosol. Lysophospholipase L2 (2-acylglycerophosphotidate, n-C18:0) (EC 3.1.1.5), no gene assigned.
- H+ + ocdca + 2-octadecanoyl-sn-glycerol 3-phosphate => H2O + 1,2-dioctadecanoyl-sn-glycerol 3-phosphate in the cytosol. Phospholipase A1 (phosphatidate, n-C18:0) (periplasm) (EC 3.1.1.32), no gene assigned.
- CTP + 1,2-dioctadecanoyl-sn-glycerol 3-phosphate <=> PPi + H+ + CDP-1,2-dioctadecanoylglycerol in the cytosol. CDP-diacylglycerol synthetase (n-C18:0) (EC 2.7.7.41), encoded by 1226677_._3_._peg_._1222.
- H2O + 1,2-dioctadecanoyl-sn-glycerol 3-phosphate => Phosphate + H+ + 1,2-Diacyl-sn-glycerol dioctadecanoyl in the cytosol. Phosphatidate phosphatase (n-C18:0) (EC 3.1.3.4), no gene assigned.
- UDP-glucose + 1,2-Diacyl-sn-glycerol dioctadecanoyl => UDP + Monoglucosyl-1,2 distearoylglycerol in the cytosol. stearoyl-UDP-glucosyltransferase (monoglucosyl), no gene assigned.
- UDP-glucose + Monoglucosyl-1,2 distearoylglycerol => UDP + Diglucosyl-1,2 distearoylglycerol in the cytosol. stearoyl-UDP-glucosyltransferase (diglucosyl), no gene assigned.
- 24 CDPglycerol + Diglucosyl-1,2 distearoylglycerol <=> 24 CMP + 24 H+ + Stearoyllipoteichoic acid (n=24), linked, unsubstituted in the cytosol. stearoyl-lipoteichoic acid synthesis (n=24), linked, unsubstituted (EC 2.7.8.12), encoded by 1226677_._3_._peg_._517.
- 24 UDP-glucose + Stearoyllipoteichoic acid (n=24), linked, unsubstituted <=> 24 UDP + Stearoyllipoteichoic acid (n=24), linked, glucose substituted in the cytosol. stearoyl-lipoteichoic acid synthesis (n=24), linked, glucose substituted (EC 2.4.1.52), encoded by 1226677_._3_._peg_._513.
- 24 ATP + 24 D-Alanine + Stearoyllipoteichoic acid (n=24), linked, unsubstituted => 24 PPi + 24 AMP + 48 H+ + Stearoyllipoteichoic acid (n=24), linked, D-alanine substituted in the cytosol. stearoyl-lipoteichoic acid synthesis (n=24), unlinked, D-alanine substituted, encoded by 1226677_._3_._peg_._1851.
- 24 UDP-N-acetylglucosamine + Stearoyllipoteichoic acid (n=24), linked, unsubstituted => 24 UDP + Stearoyllipoteichoic acid (n=24), linked, N-acetyl-D-glucosamine in the cytosol. stearoyl-lipoteichoic acid synthesis (n=24), linked, N-acetylglucosamine substituted (EC 2.7.8.-), no gene assigned.
- NADH + H+ + Menaquinone 8 => NAD + Menaquinol 8 in the cytosol. NADH dehydrogenase (menaquinone-8 & 0 protons) (EC 1.6.5.3), encoded by 1226677_._3_._peg_._1558 or 1226677_._3_._peg_._1559.
- NADH + H+ + 2-Demethylmenaquinone 8 => NAD + 2-Demethylmenaquinol 8 in the cytosol. quinone reductase (EC 1.6.5.2, 1.6.5.3), encoded by 1226677_._3_._peg_._1558 or 1226677_._3_._peg_._1559.
- NAD + (R)-Mandelate <=> NADH + H+ + Benzoylformate in the cytosol. rxn02687 (EC 1.1.1.379, 1.2.1.-), encoded by 1226677_._3_._peg_._841.
- H+ + 2-Aryl-2-methylmalonate <=> CO2 + 2-Arylpropionate in the cytosol. 2-Aryl-2-methylmalonate carboxy-lyase (EC 4.1.1.76), encoded by 1226677_._3_._peg_._407.
- ATP + Volemulose <=> ADP + Sedoheptulose 1-phosphate in the cytosol. ATP:sedoheptulose 1-phosphotransferase (EC 2.7.1.3), encoded by 1226677_._3_._peg_._1610.
- NADH + 2 H+ + Riboflavin <=> NAD + Reduced riboflavin in the cytosol. reduced-riboflavin:NAD+ oxidoreductase (EC 1.5.1.30, 1.5.1.41), encoded by 1226677_._3_._peg_._1284.
- NAD + TTP <=> NADP + H+ + dTDP in the cytosol. NAD kinase (dTTP) (EC 2.7.1.23), encoded by 1226677_._3_._peg_._639.
- H2O + gly-pro-L => Glycine + L-Proline in the cytosol. methionyl aminopeptidase, encoded by 1226677_._3_._peg_._614 or 1226677_._3_._peg_._1288.